One subsystem of Gut microbiome atlas model msp_0601c, a genome-scale metabolic model of Anaerofustis stercorihominis (metagenomic species pangenome msp_0601c): 3 reactions.
The model file names no subsystems; reactions are grouped by the subsystem or pathway that their identifiers have in BiGG, VMH, KEGG or MetaCyc, so a group may be only a fragment of its pathway.

1. 3'-Phospho-5'-adenylyl sulfate 3'(2')-phosphohydrolase, EC 3.1.3.7
   H2O + 3-phosphoadenylylsulfate → Phosphate + H+ + APS  (cytosol)

2. AMP,sulfite:(FAD) oxidoreductase, EC 1.8.99.2
   APS + FADH2 → FAD + AMP + Sulfite  (cytosol)

3. Sulfur:oxygen oxidoreductase, EC 1.13.11.18
   H2O + O2 + S → H+ + Sulfite  (cytosol)

Subsystem: Sulfur metabolism